Lysine degradation in an organism or community that the file does not name
Subsystem of 1496.3082.PATRIC.KEGGprot.bhi (csbl/cdifficile_diet_interactions), a genome-scale metabolic model of an organism or community that the file does not name. It holds 4 reactions and 4 genes.
The model file names no subsystems; reactions are grouped by the subsystem or pathway that their identifiers have in BiGG, VMH, KEGG or MetaCyc, so a group may be only a fragment of its pathway.
The model names genes by KEGG entries, such as cdf:CD630_04420. These are probably homologs, not this organism's own genes.

1. 2,5-Diaminohexanoate:NAD+ oxidoreductase (deaminating), EC 1.4.1.12
   2,5-Diaminohexanoate + H2O + NAD <-> 2-Amino-5-oxohexanoate + NADH + NH3 + H+  (cytosol)
   Genes: cdf:CD630_04420

2. 2,5-Diaminohexanoate:NADP+ oxidoreductase (deaminating), EC 1.4.1.12
   H2O + NADP + 2,5-Diaminohexanoate <-> NADPH + NH3 + H+ + 2-Amino-5-oxohexanoate  (cytosol)
   Genes: cdf:CD630_04420

3. L-Lysine 2,3-aminomutase, EC 5.4.3.2
   L-Lysine <-> L-beta-Lysine  (cytosol)
   Genes: tli:Tlie_1391

4. Butanoyl-CoA:acetoacetate CoA-transferase, EC 2.8.3.9
   Butyryl-CoA + Acetoacetate <-> Butyrate + Acetoacetyl-CoA  (cytosol)
   Genes: cdf:CD630_26780 or cdc:CD196_2518

Genes: cdf:CD630_04420, tli:Tlie_1391, cdf:CD630_26780, cdc:CD196_2518